A KEGG organism pathway
Organism: Acinetobacter pittii (Prokaryotes > Bacteria > other Gammaproteobacteria > Acinetobacter) (part 8 of 8)
Genes are placed on KEGG's reference pathway by orthology. The organism may not use every step.

## Further reactions
* R-S-Glutathione <=> R-S-Cysteinylglycine. R-S-Glutathione + H2O <=> R-S-Cysteinylglycine + L-Glutamate (R03916, EC 2.3.2.2). Catalysed by gamma-glutamyltranspeptidase / glutathione hydrolase: ggt.
* R-S-Cysteinylglycine <=> S-Substituted L-cysteine. R-S-Cysteinylglycine + H2O <=> S-Substituted L-cysteine + Glycine (R04951, EC 3.4.11.1, 3.4.11.2, 3.4.13.-). Catalysed by leucyl aminopeptidase: pepA; aminopeptidase N: pepN; dipeptidase D: pepD.
* Glutathione disulfide <=> Glutathione. Hydrogen peroxide + 2 Glutathione <=> Glutathione disulfide + 2 H2O (R00274, EC 1.11.1.9). Catalysed by glutathione peroxidase: gpo (BDGL_000851), btuE (BDGL_003081).
* L-Fuculose 1-phosphate <=> Glycerone phosphate. L-Fuculose 1-phosphate <=> Glycerone phosphate + (S)-Lactaldehyde (R02262, EC 4.1.2.17). Catalysed by L-fuculose-phosphate aldolase: BDGL_003126.
* Nitroalkane <=> Nitrite. Ethylnitronate + Oxygen + Reduced FMN <=> Acetaldehyde + Nitrite + FMN + H2O (R00025, EC 1.13.12.16). Catalysed by nitronate monooxygenase: BDGL_001963.
* (R)-Malate <=> Pyruvate. (R)-Malate + NAD+ <=> Pyruvate + CO2 + NADH + H+ (R00215, EC 1.1.1.83). Catalysed by tartrate dehydrogenase/decarboxylase / D-malate dehydrogenase: yeaU (BDGL_000116).
* (R,R)-Tartaric acid <=> Oxaloacetate. (R,R)-Tartaric acid <=> Oxaloacetate + H2O (R00339, EC 4.2.1.32). Catalysed by L(+)-tartrate dehydratase alpha subunit: ttdA (BDGL_000409); L(+)-tartrate dehydratase beta subunit: ttdB (BDGL_000408).
* 4-Hydroxy-2-oxoglutarate <=> Glyoxylate. 4-Hydroxy-2-oxoglutarate <=> Pyruvate + Glyoxylate (R00470, EC 4.1.3.42). Catalysed by 2-dehydro-3-deoxyphosphogluconate aldolase / (4S)-4-hydroxy-2-oxoglutarate aldolase: eda.
* L-Asparagine <=> L-Aspartate. L-Asparagine + H2O <=> L-Aspartate + Ammonia (R00485, EC 3.5.1.1, 3.5.1.38). Catalysed by L-asparaginase: ansA (BDGL_003336); glutamin-(asparagin-)ase: aspQ.
* ITP <=> IMP. ITP + H2O <=> IMP + Diphosphate (R00720, EC 3.6.1.66). Catalysed by XTP/dITP diphosphohydrolase: BDGL_003381; nucleoside triphosphate diphosphatase: mazG.
* ITP <=> IDP. ATP + IDP <=> ADP + ITP (R00722, EC 2.7.4.6). Catalysed by nucleoside-diphosphate kinase: ndk.
* Ethanol <=> Acetaldehyde. Ethanol + NADP+ <=> Acetaldehyde + NADPH + H+ (R00746, EC 1.1.1.2). Catalysed by alcohol/geraniol dehydrogenase (NADP+): yjgB (BDGL_002906).
* Ethanol <=> Acetaldehyde. Ethanol + NAD+ <=> Acetaldehyde + NADH + H+ (R00754, EC 1.1.1.1). Catalysed by alcohol dehydrogenase: gbsB, dhaT; S-(hydroxymethyl)glutathione dehydrogenase / alcohol dehydrogenase: adhC; alcohol dehydrogenase: dhaT.
* ADP-ribose <=> D-Ribose 5-phosphate. ADP-ribose + H2O <=> AMP + D-Ribose 5-phosphate (R01054, EC 3.6.1.13, 3.6.1.-). Catalysed by ADP-ribose diphosphatase: aspP (BDGL_003161).
* Histamine <=> L-Histidine. L-Histidine <=> Histamine + CO2 (R01167, EC 4.1.1.22). Catalysed by histidine decarboxylase: hdc (BDGL_001867).
* O-Acetyl-L-homoserine <=> L-Homocysteine. O-Acetyl-L-homoserine + Hydrogen sulfide <=> L-Homocysteine + Acetate (R01287, EC 2.5.1.49). Catalysed by O-acetylhomoserine (thiol)-lyase: metY.
* Acyl-[acyl-carrier protein] <=> trans-2,3-Dehydroacyl-[acyl-carrier protein]. Acyl-[acyl-carrier protein] + NADP+ <=> trans-2,3-Dehydroacyl-[acyl-carrier protein] + NADPH + H+ (R01404, EC 1.3.1.10). Catalysed by enoyl-[acyl-carrier protein] reductase I: fabI.
* Cob(I)alamin <=> Cobamide coenzyme. ATP + Cob(I)alamin <=> Triphosphate + Cobamide coenzyme (R01492, EC 2.5.1.17). Catalysed by cob(I)alamin adenosyltransferase: BDGL_002338.
* Deoxycytidine <=> dCMP. dCMP + H2O <=> Deoxycytidine + Orthophosphate (R01664, EC 3.1.3.5). Catalysed by 5'-nucleotidase: BDGL_001126; 5'/3'-nucleotidase: surE.
* Pyridoxal <=> Pyridoxamine. Pyridoxamine + H2O + Oxygen <=> Pyridoxal + Ammonia + Hydrogen peroxide (R01710, EC 1.4.3.5). Catalysed by pyridoxamine 5'-phosphate oxidase: pdxH.
* Pyridoxal <=> Pyridoxine. Pyridoxine + Oxygen <=> Pyridoxal + Hydrogen peroxide (R01711, EC 1.4.3.5). Catalysed by pyridoxamine 5'-phosphate oxidase: pdxH.
* (R)-S-Lactoylglutathione <=> (R)-Lactate. (R)-S-Lactoylglutathione + H2O <=> Glutathione + (R)-Lactate (R01736, EC 3.1.2.6). Catalysed by hydroxyacylglutathione hydrolase: gloB (BDGL_001680), ycbL (BDGL_003292).
* 2-Keto-D-gluconic acid <=> D-Gluconic acid. D-Gluconic acid + NADP+ <=> 2-Keto-D-gluconic acid + NADPH + H+ (R01739, EC 1.1.1.215). Catalysed by glyoxylate/hydroxypyruvate/2-ketogluconate reductase: tkrA.
* O-Acetyl-L-homoserine <=> L-Homoserine. Acetyl-CoA + L-Homoserine <=> CoA + O-Acetyl-L-homoserine (R01776, EC 2.3.1.31). Catalysed by homoserine O-acetyltransferase/O-succinyltransferase: metX.
* Quinate <=> 3-Dehydroquinate. Quinate + PQQ <=> PQQH2 + 3-Dehydroquinate (R01873, EC 1.1.5.8). Catalysed by quinate dehydrogenase (quinone): quiA.
* O-Acetyl-L-homoserine <=> L-Homocysteine. O-Acetyl-L-homoserine + Thiosulfate + Thioredoxin + H+ <=> L-Homocysteine + Sulfite + Thioredoxin disulfide + Acetate (R02026). Catalysed by O-acetylhomoserine (thiol)-lyase: metY.
* Imidazole-4-acetaldehyde <=> Imidazole-4-acetate. Imidazole-4-acetaldehyde + NAD+ + H2O <=> Imidazole-4-acetate + NADH + H+ (R04065, EC 1.2.1.3). Catalysed by aldehyde dehydrogenase (NAD+): BDGL_001314.
* Arachidonate <=> Phosphatidylcholine. Phosphatidylcholine + H2O <=> 1-Acyl-sn-glycero-3-phosphocholine + Arachidonate (R01317, EC 3.1.1.4). Catalysed by phospholipase A1/A2: pldA.
* Nicotinamide-beta-riboside <=> Nicotinamide D-ribonucleotide. Nicotinamide D-ribonucleotide + H2O <=> Nicotinamide-beta-riboside + Orthophosphate (R02323, EC 3.1.3.5). Catalysed by 5'-nucleotidase: BDGL_001126; 5'/3'-nucleotidase: surE.
* Nicotinamide D-ribonucleotide <=> NAD+. NAD+ + H2O <=> AMP + Nicotinamide D-ribonucleotide (R00103, EC 3.6.1.22, 3.6.1.9). Catalysed by NAD+ diphosphatase: nudC; nucleoside triphosphate diphosphatase: mazG.
* Nicotinamide D-ribonucleotide <=> Nicotinamide. Nicotinamide D-ribonucleotide + Diphosphate <=> Nicotinamide + 5-Phospho-alpha-D-ribose 1-diphosphate (R01271, EC 2.4.2.12). Catalysed by nicotinamide phosphoribosyltransferase: BDGL_001241.
* Nicotinamide D-ribonucleotide <=> Nicotinate D-ribonucleotide. Nicotinamide D-ribonucleotide + H2O <=> Nicotinate D-ribonucleotide + Ammonia (R02322, EC 3.5.1.42). Catalysed by nicotinamide-nucleotide amidase: BDGL_000439, BDGL_000764.
* Deoxyuridine <=> dUMP. dUMP + H2O <=> Deoxyuridine + Orthophosphate (R02102, EC 3.1.3.5). Catalysed by 5'-nucleotidase: BDGL_001126; 5'/3'-nucleotidase: surE.
* (R)-S-Lactoylglutathione <=> Methylglyoxal. (R)-S-Lactoylglutathione <=> Glutathione + Methylglyoxal (R02530, EC 4.4.1.5). Catalysed by lactoylglutathione lyase: gloA (BDGL_001897).
* beta-D-Fructose 6-phosphate <=> alpha-D-Glucose 6-phosphate. alpha-D-Glucose 6-phosphate <=> beta-D-Fructose 6-phosphate (R02740, EC 5.3.1.9). Catalysed by glucose-6-phosphate isomerase: pgi.
* 3-Oxoacyl-[acyl-carrier protein] <=> (3R)-3-Hydroxyacyl-[acyl-carrier protein]. (3R)-3-Hydroxyacyl-[acyl-carrier protein] + NADP+ <=> 3-Oxoacyl-[acyl-carrier protein] + NADPH + H+ (R02767, EC 1.1.1.100). Catalysed by 3-oxoacyl-[acyl-carrier protein] reductase: fabG, yjgI, BDGL_000792, BDGL_001338, BDGL_001534.
* (3R)-3-Hydroxyacyl-[acyl-carrier protein] <=> trans-2,3-Dehydroacyl-[acyl-carrier protein]. (3R)-3-Hydroxyacyl-[acyl-carrier protein] <=> trans-2,3-Dehydroacyl-[acyl-carrier protein] + H2O (R10208, EC 4.2.1.59). Catalysed by 3-hydroxyacyl-[acyl-carrier-protein] dehydratase: fabZ.
* UDP-N-acetylmuramoyl-L-alanine <=> UDP-N-acetylmuramoyl-L-alanyl-D-glutamate. ATP + UDP-N-acetylmuramoyl-L-alanine + D-Glutamate <=> ADP + Orthophosphate + UDP-N-acetylmuramoyl-L-alanyl-D-glutamate (R02783, EC 6.3.2.9). Catalysed by UDP-N-acetylmuramoylalanine--D-glutamate ligase: murD (BDGL_003156).
* UDP-N-acetylmuramoyl-L-alanyl-gamma-D-glutamyl-L-lysine <=> UDPMurNAc(oyl-L-Ala-D-gamma-Glu-L-Lys-D-Ala-D-Ala). ATP + UDP-N-acetylmuramoyl-L-alanyl-gamma-D-glutamyl-L-lysine + D-Alanyl-D-alanine <=> ADP + Orthophosphate + UDPMurNAc(oyl-L-Ala-D-gamma-Glu-L-Lys-D-Ala-D-Ala) (R04573, EC 6.3.2.10). Catalysed by UDP-N-acetylmuramoyl-tripeptide--D-alanyl-D-alanine ligase: murF.
* UDPMurNAc(oyl-L-Ala-D-gamma-Glu-L-Lys-D-Ala-D-Ala) <=> MurAc(oyl-L-Ala-D-gamma-Glu-L-Lys-D-Ala-D-Ala)-diphospho-undecaprenol. UDPMurNAc(oyl-L-Ala-D-gamma-Glu-L-Lys-D-Ala-D-Ala) + di-trans,poly-cis-Undecaprenyl phosphate <=> UMP + MurAc(oyl-L-Ala-D-gamma-Glu-L-Lys-D-Ala-D-Ala)-diphospho-undecaprenol (R05629, EC 2.7.8.13). Catalysed by phospho-N-acetylmuramoyl-pentapeptide-transferase: mraY.
* MurAc(oyl-L-Ala-D-gamma-Glu-L-Lys-D-Ala-D-Ala)-diphospho-undecaprenol <=> Undecaprenyl-diphospho-N-acetylmuramoyl-(N-acetylglucosamine)-L-alanyl-gamma-D-glutamyl-L-lysyl-D-alanyl-D-alanine. MurAc(oyl-L-Ala-D-gamma-Glu-L-Lys-D-Ala-D-Ala)-diphospho-undecaprenol + UDP-N-acetyl-alpha-D-glucosamine <=> Undecaprenyl-diphospho-N-acetylmuramoyl-(N-acetylglucosamine)-L-alanyl-gamma-D-glutamyl-L-lysyl-D-alanyl-D-alanine + UDP (R05662, EC 2.4.1.227). Catalysed by UDP-N-acetylglucosamine--N-acetylmuramyl-(pentapeptide) pyrophosphoryl-undecaprenol N-acetylglucosamine transferase: murG.
* XTP <=> Xanthosine 5'-phosphate. XTP + H2O <=> Xanthosine 5'-phosphate + Diphosphate (R02720, EC 3.6.1.66). Catalysed by XTP/dITP diphosphohydrolase: BDGL_003381.
* Pantetheine <=> Pantetheine 4'-phosphate. ATP + Pantetheine <=> ADP + Pantetheine 4'-phosphate (R02971, EC 2.7.1.33). Catalysed by type III pantothenate kinase: coaX.
* UDP-N-acetylmuramoyl-L-alanine <=> UDP-N-acetylmuramate. ATP + UDP-N-acetylmuramate + L-Alanine <=> ADP + Orthophosphate + UDP-N-acetylmuramoyl-L-alanine (R03193, EC 6.3.2.8). Catalysed by UDP-N-acetylmuramate--alanine ligase: murC (BDGL_002802).
* 4-Trimethylammoniobutanal <=> 4-Trimethylammoniobutanoate. 4-Trimethylammoniobutanal + NAD+ + H2O <=> 4-Trimethylammoniobutanoate + NADH + H+ (R03283, EC 1.2.1.3). Catalysed by aldehyde dehydrogenase (NAD+): BDGL_001314.
* 2-Carboxy-2,5-dihydro-5-oxofuran-2-acetate <=> 3-Carboxy-cis,cis-muconate (R03307, EC 5.5.1.2). Catalysed by 3-carboxy-cis,cis-muconate cycloisomerase: pcaB (BDGL_001368).
* 3-Carboxy-cis,cis-muconate <=> 3,4-Dihydroxybenzoate. 3,4-Dihydroxybenzoate + Oxygen <=> 3-Carboxy-cis,cis-muconate (R01631, EC 1.13.11.3). Catalysed by protocatechuate 3,4-dioxygenase, alpha subunit: pcaG (BDGL_001363); protocatechuate 3,4-dioxygenase, beta subunit: pcaH (BDGL_001364).
* 2-Carboxy-2,5-dihydro-5-oxofuran-2-acetate <=> 2-Oxo-2,3-dihydrofuran-5-acetate. 2-Carboxy-2,5-dihydro-5-oxofuran-2-acetate <=> 2-Oxo-2,3-dihydrofuran-5-acetate + CO2 (R03470, EC 4.1.1.44). Catalysed by 4-carboxymuconolactone decarboxylase: pcaC (BDGL_000711), pcaC (BDGL_001365), pcaC (BDGL_001825).
* 3'-AMP <=> Adenosine. 3'-AMP + H2O <=> Adenosine + Orthophosphate (R01562, EC 3.1.3.6). Catalysed by 5'/3'-nucleotidase: surE.
* 3'-UMP <=> Uridine. 3'-UMP + H2O <=> Uridine + Orthophosphate (R01877, EC 3.1.3.6). Catalysed by 5'/3'-nucleotidase: surE.
* Carbamate <=> Carbamoyl phosphate. ATP + Carbamate <=> ADP + Carbamoyl phosphate (R01395, EC 6.3.5.5). Catalysed by carbamoyl-phosphate synthase large subunit: carB; carbamoyl-phosphate synthase small subunit: carA.
* L-Selenocysteine <=> L-Alanine + Hydrogen selenide. L-Selenocysteine + Reduced acceptor <=> Hydrogen selenide + L-Alanine + Acceptor (R03599, EC 4.4.1.16). Catalysed by cysteine desulfurase / selenocysteine lyase: BDGL_000788.
* Linoleate <=> Phosphatidylcholine. Phosphatidylcholine + H2O <=> 1-Acyl-sn-glycero-3-phosphocholine + Linoleate (R07064, EC 3.1.1.4). Catalysed by phospholipase A1/A2: pldA.
* Glutaminyl-tRNA <=> L-Glutamine. ATP + L-Glutamine + tRNA(Gln) <=> AMP + Diphosphate + Glutaminyl-tRNA (R03652, EC 6.1.1.18). Catalysed by glutaminyl-tRNA synthetase: glnS2 (BDGL_001593).
* Aminoacetone <=> Methylglyoxal. Aminoacetone + H2O + Oxygen <=> Methylglyoxal + Ammonia + Hydrogen peroxide (R02529, EC 1.4.3.21). Catalysed by primary-amine oxidase: tynA.
* Phylloquinone <=> Phylloquinol. Phylloquinone + NADH + H+ <=> Phylloquinol + NAD+ (R03816, EC 1.6.5.2). Catalysed by NAD(P)H dehydrogenase (quinone): nqO2; NAD(P)H dehydrogenase (quinone): wrbA, BDGL_002495; NAD(P)H dehydrogenase (quinone): ytfG.
* Glutaminyl-tRNA <=> L-Glutamyl-tRNA(Gln). Glutaminyl-tRNA + L-Glutamate + Orthophosphate + ADP <=> L-Glutamyl-tRNA(Gln) + L-Glutamine + ATP + H2O (R03905, EC 6.3.5.7). Catalysed by aspartyl-tRNA(Asn)/glutamyl-tRNA(Gln) amidotransferase subunit A: gatA (BDGL_002238); aspartyl-tRNA(Asn)/glutamyl-tRNA(Gln) amidotransferase subunit B: gatB (BDGL_002239); aspartyl-tRNA(Asn)/glutamyl-tRNA(Gln) amidotransferase subunit C: gatC (BDGL_002237).
* 3'-CMP <=> Cytidine. 3'-CMP + H2O <=> Cytidine + Orthophosphate (R02370, EC 3.1.3.6). Catalysed by 5'/3'-nucleotidase: surE.
* 3-Hydroxyisovaleryl-CoA <=> 3-Methylcrotonyl-CoA. 3-Hydroxyisovaleryl-CoA <=> 3-Methylcrotonyl-CoA + H2O (R04137, EC 4.2.1.17). Catalysed by enoyl-CoA hydratase: paaF, dcaE, fadB1; 3-hydroxyacyl-CoA dehydrogenase / enoyl-CoA hydratase / 3-hydroxybutyryl-CoA epimerase: fadJ; 3-hydroxyacyl-CoA dehydrogenase / enoyl-CoA hydratase / 3-hydroxybutyryl-CoA epimerase / enoyl-CoA isomerase: fadB.
* 2-Aminoethylphosphonate <=> Phosphonoacetaldehyde. 2-Aminoethylphosphonate + Pyruvate <=> Phosphonoacetaldehyde + L-Alanine (R04152, EC 2.6.1.37). Catalysed by 2-aminoethylphosphonate-pyruvate transaminase: phnW (BDGL_000722).
* (2S,3S)-3-Hydroxy-2-methylbutanoyl-CoA <=> 2-Methylacetoacetyl-CoA. (2S,3S)-3-Hydroxy-2-methylbutanoyl-CoA + NAD+ <=> 2-Methylacetoacetyl-CoA + NADH + H+ (R04203, EC 1.1.1.35). Catalysed by 3-hydroxyacyl-CoA dehydrogenase / enoyl-CoA hydratase / 3-hydroxybutyryl-CoA epimerase: fadJ; 3-hydroxyacyl-CoA dehydrogenase / enoyl-CoA hydratase / 3-hydroxybutyryl-CoA epimerase / enoyl-CoA isomerase: fadB.
* (2S,3S)-3-Hydroxy-2-methylbutanoyl-CoA <=> 2-Methylbut-2-enoyl-CoA. (2S,3S)-3-Hydroxy-2-methylbutanoyl-CoA <=> 2-Methylbut-2-enoyl-CoA + H2O (R04204, EC 4.2.1.17). Catalysed by enoyl-CoA hydratase: paaF, dcaE, fadB1; 3-hydroxyacyl-CoA dehydrogenase / enoyl-CoA hydratase / 3-hydroxybutyryl-CoA epimerase: fadJ; 3-hydroxyacyl-CoA dehydrogenase / enoyl-CoA hydratase / 3-hydroxybutyryl-CoA epimerase / enoyl-CoA isomerase: fadB.
* 2-Methylbut-2-enoyl-CoA <=> (S)-2-Methylbutanoyl-CoA. (S)-2-Methylbutanoyl-CoA + Acceptor <=> 2-Methylbut-2-enoyl-CoA + Reduced acceptor (R03172, EC 1.3.8.1, 1.3.8.7). Catalysed by butyryl-CoA dehydrogenase: mmgC; acyl-CoA dehydrogenase: hcaD, acadM, BDGL_001351, acad8.
* 4-Hydroxyphenylethanol <=> 4-Hydroxyphenylacetaldehyde. 4-Hydroxyphenylethanol + NAD+ <=> 4-Hydroxyphenylacetaldehyde + NADH + H+ (R04304, EC 1.1.1.90). Catalysed by aryl-alcohol dehydrogenase: areB.
* O-1-Alk-1-enyl-2-acyl-sn-glycero-3-phosphoethanolamine <=> 1-Alkenyl-2-acylglycerol. O-1-Alk-1-enyl-2-acyl-sn-glycero-3-phosphoethanolamine + H2O <=> 1-Alkenyl-2-acylglycerol + Ethanolamine phosphate (R07381, EC 3.1.4.3). Catalysed by phospholipase C: plcN.
* Phenylpropanoate <=> cis-3-(Carboxy-ethyl)-3,5-cyclo-hexadiene-1,2-diol. Phenylpropanoate + Oxygen + NADH + H+ <=> cis-3-(Carboxy-ethyl)-3,5-cyclo-hexadiene-1,2-diol + NAD+ (R06782, EC 1.14.12.19). Catalysed by 3-phenylpropionate/trans-cinnamate dioxygenase ferredoxin reductase component: thcD; 3-phenylpropionate/trans-cinnamate dioxygenase ferredoxin component: BDGL_001694.
* 5-Hydroxyindoleacetaldehyde <=> 5-Hydroxyindoleacetate. 5-Hydroxyindoleacetaldehyde + NAD+ + H2O <=> 5-Hydroxyindoleacetate + H+ + NADH (R04903, EC 1.2.1.3). Catalysed by aldehyde dehydrogenase (NAD+): BDGL_001314.
* L-Selenocystathionine <=> Selenohomocysteine. L-Selenocystathionine + H2O <=> Selenohomocysteine + Ammonia + Pyruvate (R04941, EC 4.4.1.13). Catalysed by cysteine-S-conjugate beta-lyase: metC.
* Selenohomocysteine <=> L-Selenomethionine. Selenohomocysteine + 5-Methyltetrahydropteroyltri-L-glutamate <=> L-Selenomethionine + Tetrahydropteroyltri-L-glutamate (R09365, EC 2.1.1.13, 2.1.1.14). Catalysed by 5-methyltetrahydrofolate--homocysteine methyltransferase: metH; 5-methyltetrahydropteroyltriglutamate--homocysteine methyltransferase: metE.
* L-Selenomethionine <=> Selenomethionyl-tRNA(Met). ATP + L-Selenomethionine + tRNA(Met) <=> AMP + Diphosphate + Selenomethionyl-tRNA(Met) (R04773, EC 6.1.1.10). Catalysed by methionyl-tRNA synthetase: metG (BDGL_000047).
* Guanosine 3'-phosphate <=> Guanosine. Guanosine 3'-phosphate + H2O <=> Guanosine + Orthophosphate (R02148, EC 3.1.3.6). Catalysed by 5'/3'-nucleotidase: surE.
* trans-3-Chloroacrylic acid <=> trans-3-Chloroallyl aldehyde. trans-3-Chloroallyl aldehyde + H2O <=> trans-3-Chloroacrylic acid + 2 H+ (R05237, EC 1.2.1.3). Catalysed by aldehyde dehydrogenase (NAD+): BDGL_001314.
* trans-3-Chloroallyl aldehyde <=> trans-3-Chloro-2-propene-1-ol. trans-3-Chloro-2-propene-1-ol + NAD+ <=> trans-3-Chloroallyl aldehyde + NADH + H+ (R05233, EC 1.1.1.1). Catalysed by alcohol dehydrogenase: gbsB, dhaT; S-(hydroxymethyl)glutathione dehydrogenase / alcohol dehydrogenase: adhC; alcohol dehydrogenase: dhaT.
* cis-3-Chloroacrylic acid <=> cis-3-Chloroallyl aldehyde. cis-3-Chloroallyl aldehyde + H2O <=> cis-3-Chloroacrylic acid + 2 H+ (R05238, EC 1.2.1.3). Catalysed by aldehyde dehydrogenase (NAD+): BDGL_001314.
* cis-3-Chloroallyl aldehyde <=> cis-3-Chloro-2-propene-1-ol. cis-3-Chloro-2-propene-1-ol + NAD+ <=> cis-3-Chloroallyl aldehyde + NADH + H+ (R05234, EC 1.1.1.1). Catalysed by alcohol dehydrogenase: gbsB, dhaT; S-(hydroxymethyl)glutathione dehydrogenase / alcohol dehydrogenase: adhC; alcohol dehydrogenase: dhaT.
* Chloroacetic acid <=> Chloroacetaldehyde. Chloroacetaldehyde + NAD+ + H2O <=> Chloroacetic acid + NADH + H+ (R05286, EC 1.2.1.3). Catalysed by aldehyde dehydrogenase (NAD+): BDGL_001314.
* Adipyl-CoA <=> 5-Carboxy-2-pentenoyl-CoA. Adipyl-CoA + FAD <=> 5-Carboxy-2-pentenoyl-CoA + FADH2 (R06943, EC 1.3.99.-). Catalysed by acyl-CoA dehydrogenase: dcaA (BDGL_000725), dcaA (BDGL_000736).
* cis-2-Chloro-4-carboxymethylenebut-2-en-1,4-olide <=> 2-Chloromaleylacetate. cis-2-Chloro-4-carboxymethylenebut-2-en-1,4-olide + H2O <=> 2-Chloromaleylacetate (R05511, EC 3.1.1.45). Catalysed by carboxymethylenebutenolidase: tcbE.
* D-Galactarate <=> 5-Dehydro-4-deoxy-D-glucarate. D-Galactarate <=> 5-Dehydro-4-deoxy-D-glucarate + H2O (R05608, EC 4.2.1.42). Catalysed by galactarate dehydratase: garD (BDGL_000378).
* (R,R)-Tartaric acid <=> 2-Hydroxy-3-oxosuccinate. (R,R)-Tartaric acid + NAD+ <=> 2-Hydroxy-3-oxosuccinate + NADH + H+ (R06180, EC 1.1.1.93). Catalysed by tartrate dehydrogenase/decarboxylase / D-malate dehydrogenase: yeaU.
* 1-(1-Alkenyl)-sn-glycero-3-phosphoethanolamine <=> O-1-Alk-1-enyl-2-acyl-sn-glycero-3-phosphoethanolamine. O-1-Alk-1-enyl-2-acyl-sn-glycero-3-phosphoethanolamine + H2O <=> 1-(1-Alkenyl)-sn-glycero-3-phosphoethanolamine + Carboxylate (R07379, EC 3.1.1.4). Catalysed by phospholipase A1/A2: pldA.
* 2-Fluorobenzoate <=> 2-Fluorocyclohexadiene-cis,cis-1,2-diol-1-carboxylate. 2-Fluorobenzoate + NADH + H+ + Oxygen <=> 2-Fluorocyclohexadiene-cis,cis-1,2-diol-1-carboxylate + NAD+ (R08100, EC 1.14.12.10). Catalysed by benzoate/toluate 1,2-dioxygenase subunit alpha: benA; benzoate/toluate 1,2-dioxygenase subunit beta: benB; benzoate/toluate 1,2-dioxygenase reductase component: benC.
* 3-Fluorobenzoate <=> 5-Fluorocyclohexadiene-cis,cis-1,2-diol-1-carboxylate. 3-Fluorobenzoate + NADH + H+ + Oxygen <=> 5-Fluorocyclohexadiene-cis,cis-1,2-diol-1-carboxylate + NAD+ (R08109, EC 1.14.12.10). Catalysed by benzoate/toluate 1,2-dioxygenase subunit alpha: benA; benzoate/toluate 1,2-dioxygenase subunit beta: benB; benzoate/toluate 1,2-dioxygenase reductase component: benC.
* 5-Fluorocyclohexadiene-cis,cis-1,2-diol-1-carboxylate <=> 4-Fluorocatechol. 5-Fluorocyclohexadiene-cis,cis-1,2-diol-1-carboxylate + NAD+ <=> 4-Fluorocatechol + NADH + CO2 + H+ (R08112, EC 1.3.1.25). Catalysed by dihydroxycyclohexadiene carboxylate dehydrogenase: benD.
* 4-Fluorocatechol <=> 3-Fluoro-cis,cis-muconate. 4-Fluorocatechol + Oxygen <=> 3-Fluoro-cis,cis-muconate (R08115, EC 1.13.11.1). Catalysed by catechol 1,2-dioxygenase: catA.
* 3-Fluoro-cis,cis-muconate <=> 4-Fluoromuconolactone (R08116, EC 5.5.1.1). Catalysed by muconate cycloisomerase: catB.
* 4-Fluoromuconolactone <=> 2-Maleylacetate. 4-Fluoromuconolactone + H2O <=> 2-Maleylacetate + Hydrofluoric acid (R08121, EC 3.1.1.45). Catalysed by carboxymethylenebutenolidase: tcbE.
* 4-Fluorobenzoate <=> 4-Fluorocyclohexadiene-cis,cis-1,2-diol-1-carboxylate. 4-Fluorobenzoate + NADH + H+ + Oxygen <=> 4-Fluorocyclohexadiene-cis,cis-1,2-diol-1-carboxylate + NAD+ (R08110, EC 1.14.12.10). Catalysed by benzoate/toluate 1,2-dioxygenase subunit alpha: benA; benzoate/toluate 1,2-dioxygenase subunit beta: benB; benzoate/toluate 1,2-dioxygenase reductase component: benC.
* 4-Fluorocyclohexadiene-cis,cis-1,2-diol-1-carboxylate <=> 4-Fluorocatechol. 4-Fluorocyclohexadiene-cis,cis-1,2-diol-1-carboxylate + NAD+ <=> 4-Fluorocatechol + NADH + CO2 + H+ (R08113, EC 1.3.1.25). Catalysed by dihydroxycyclohexadiene carboxylate dehydrogenase: benD.
* FADH2 <=> FAD. FADH2 + NAD+ <=> FAD + NADH + H+ (R09748, EC 1.5.1.36). Catalysed by flavin-dependent trigonelline monooxygenase, reductase component: ntaB; 4-hydroxyphenylacetate 3-hydroxylase, reductase component: BDGL_001336.
* Reduced riboflavin <=> Riboflavin. Reduced riboflavin + NAD+ <=> Riboflavin + NADH + H+ (R09750, EC 1.5.1.36). Catalysed by 4-hydroxyphenylacetate 3-hydroxylase, reductase component: BDGL_001336.
* L-Allothreonine <=> L-2-Amino-3-oxobutanoic acid. L-Allothreonine + NADP+ <=> L-2-Amino-3-oxobutanoic acid + NADPH + H+ (R10851, EC 1.1.1.381). Catalysed by 3-hydroxy acid dehydrogenase / malonic semialdehyde reductase: BDGL_001983.
* (S)-2-Aminobutanoate <=> 2-Oxobutanoate. (S)-2-Aminobutanoate + 2-Oxoglutarate <=> 2-Oxobutanoate + L-Glutamate (R10991, EC 2.6.1.42). Catalysed by branched-chain amino acid aminotransferase: ilvE.
* (S)-2-Aminobutanoate <=> gamma-L-Glutamyl-L-2-aminobutyrate. ATP + L-Glutamate + (S)-2-Aminobutanoate <=> ADP + Orthophosphate + gamma-L-Glutamyl-L-2-aminobutyrate (R10993, EC 6.3.2.2). Catalysed by glutamate---cysteine ligase: gshA.
* gamma-L-Glutamyl-L-2-aminobutyrate <=> Ophthalmate. ATP + gamma-L-Glutamyl-L-2-aminobutyrate + Glycine <=> ADP + Orthophosphate + Ophthalmate (R10994, EC 6.3.2.3). Catalysed by glutathione synthase: gshB.
* H. pylori KDO2-lipid IVA <=> Stearoyl-KDO2-lipid IVA. Octadecanoyl-[acyl-carrier protein] + H. pylori KDO2-lipid IVA <=> Stearoyl-KDO2-lipid IVA + Acyl-carrier protein (R12193, EC 2.3.1.-). Catalysed by Kdo2-lipid IVA lauroyltransferase/acyltransferase: htrB.
* 2-Aminoethylphosphonate <=> Phosphonoacetaldehyde. 2-Aminoethylphosphonate + Oxygen + H2O <=> Phosphonoacetaldehyde + Ammonia + Hydrogen peroxide (R13389, EC 1.5.3.27). Catalysed by 2-(methylaminoethyl)phosphonate oxidase: msoX (BDGL_000721).
* Acyl-[acyl-carrier protein] + Malonyl-[acyl-carrier protein] <=> 3-Oxoacyl-[acyl-carrier protein] + CO2 + Acyl-carrier protein (R02768, EC 2.3.1.179, 2.3.1.41). Catalysed by 3-oxoacyl-[acyl-carrier-protein] synthase I: fabB, oxsM; 3-oxoacyl-[acyl-carrier-protein] synthase II: fabF.

## Other genes on the map
* desC (BDGL_001711): delta 9 acyl-lipid fatty acid desaturase [K00507; EC 1.14.19.1]
* olE1 (BDGL_002341): putative fatty acid desaturase [K00507; EC 1.14.19.1]
* atpB (BDGL_003072): membrane-bound ATP synthase, F0 sector, subunit a, important for FO assembly [K02108]
* atpF (BDGL_003074): membrane-bound ATP synthase, F0 sector, subunit B [K02109]
* atpE (BDGL_003073): membrane-bound ATP synthase, F0 sector, subunit C [K02110]
* atpA (BDGL_003076): F0F1 ATP synthase subunit alpha [K02111; EC 7.1.2.2, 7.2.2.1]
* atpD (BDGL_003078): F0F1 ATP synthase subunit beta [K02112; EC 7.1.2.2, 7.2.2.1]
* atpH (BDGL_003075): membrane-bound ATP synthase, F1 sector, delta-subunit [K02113]
* atpC (BDGL_003079): membrane-bound ATP synthase, F1 sector, epsilon-subunit [K02114]
* atpG (BDGL_003077): membrane-bound ATP synthase, F1 sector, gamma-subunit [K02115]
* cyoC (BDGL_001656): cytochrome o ubiquinol oxidase subunit III [K02299]
* cyoD (BDGL_001657): cytochrome o ubiquinol oxidase subunit IV [K02300]
* ftsI (BDGL_002668): septum formation, penicillin binding protein 3, peptidoglycan synthetase [K03587; EC 3.4.16.4]
* mtgA (BDGL_000269): monofunctional biosynthetic peptidoglycan transglycosylase [K03814; EC 2.4.99.28]
* vanA (BDGL_000396): vanillate O-demethylase oxygenase subunit (4-hydroxy-3-methoxybenzoate demethylase) [K03862; EC 1.14.13.82]
* vanB (BDGL_000395): vanillate O-demethylase oxidoreductase (vanillate degradation ferredoxin-like protein) [K03863]
* yjlD (BDGL_001306): NADH dehydrogenase [K03885; EC 1.6.5.9]
* ndh (BDGL_001953): NADH dehydrogenase II [K03885; EC 1.6.5.9]
* mrcB (BDGL_001776): bifunctional protein mrcB [K05365; EC 2.4.99.28, 3.4.16.4]
* ponA (BDGL_002662): putative penicillin binding protein (PonA) [K05366; EC 2.4.99.28, 3.4.16.4]
* pbpA (BDGL_000302): penicillin-binding protein 2 [K05515; EC 3.4.16.4]
* dacC (BDGL_001905): D-ala-D-ala-carboxypeptidase [K07258; EC 3.4.16.4]
* dacD (BDGL_001952): putative D-ala-D-ala-carboxypeptidase, penicillin-binding protein [K07258; EC 3.4.16.4]
* des6 (BDGL_001925): linoleoyl-CoA desaturase [K22769; EC 1.14.19.-]
* des6 (BDGL_002958): linoleoyl-CoA desaturase [K22769; EC 1.14.19.-]
* hmp (BDGL_001926): flavodoxin reductase(ferredoxin-NADPH reductase) family1 [K22770]
* hmp (BDGL_002957): putative oxidoreductase [K22770]

Name of this pathway: Metabolic pathways - Acinetobacter pittii
KEGG pathway acc01100

## Modules complete in this genome
* Valine/isoleucine biosynthesis, pyruvate => valine / 2-oxobutanoate => isoleucine (M00019)
* Serine biosynthesis, glycerate-3P => serine (M00020)
* Cysteine biosynthesis, serine => cysteine (M00021)
* Shikimate pathway, phosphoenolpyruvate + erythrose-4P => chorismate (M00022)
* Tryptophan biosynthesis, chorismate => tryptophan (M00023)
* Phenylalanine biosynthesis, chorismate => phenylpyruvate => phenylalanine (M00024)
* Tetrahydrofolate biosynthesis, GTP => THF (M00126)
* Histidine biosynthesis, PRPP => histidine (M00026)
* Ornithine biosynthesis, glutamate => ornithine (M00028)
* De novo purine biosynthesis, PRPP + glutamine => IMP (M00048)
* Adenine ribonucleotide biosynthesis, IMP => ADP,ATP (M00049)
* Guanine ribonucleotide biosynthesis, IMP => GDP,GTP (M00050)
* Pyrimidine ribonucleotide biosynthesis, UMP => UDP/UTP,CDP/CTP (M00052)
* Deoxyribonucleotide biosynthesis, ADP/GDP/CDP/UDP => dATP/dGTP/dCTP/dUTP (M00053)
* Tyrosine biosynthesis, chorismate => arogenate => tyrosine (M00040)
* beta-Oxidation, acyl-CoA synthesis (M00086)
* CMP-KDO biosynthesis, ribulose-5P => CMP-KDO (M00063)
* Histidine degradation, histidine => N-formiminoglutamate => glutamate (M00045)
* NADH:quinone oxidoreductase, prokaryotes (M00144)
* Succinate dehydrogenase, prokaryotes (M00149)
* Citrate cycle, first carbon oxidation, oxaloacetate => 2-oxoglutarate (M00010)
* Citrate cycle, second carbon oxidation, 2-oxoglutarate => oxaloacetate (M00011)
* Glyoxylate cycle (M00012)
* Gluconeogenesis, oxaloacetate => fructose-6P (M00003)
* PRPP biosynthesis, ribose-5P => PRPP (M00005)
* Glutathione biosynthesis, glutamate => glutathione (M00118)
* Pentose phosphate pathway, non-oxidative phase, fructose-6P => ribose-5P (M00007)
* Citrate cycle (TCA cycle, Krebs cycle) (M00009)
* Proline biosynthesis, glutamate => proline (M00015)
* Lysine biosynthesis, succinyl-DAP pathway, aspartate => lysine (M00016)
* Threonine biosynthesis, aspartate => homoserine => threonine (M00018)
* Coenzyme A biosynthesis, pantothenate => CoA (M00120)
* Heme biosynthesis, plants and bacteria, glutamate => heme (M00121)
* Biotin biosynthesis, pimeloyl-ACP/CoA => biotin (M00123)
* Purine degradation, xanthine => urea (M00546)
* Benzene degradation, benzene => catechol (M00548)
* Betaine biosynthesis, choline => betaine (M00555)
* Cytochrome o ubiquinol oxidase (M00417)
* Benzoate degradation, benzoate => catechol / methylbenzoate => methylcatechol (M00551)
* Anthranilate degradation, anthranilate => catechol (M00637)
* Catechol ortho-cleavage, catechol => 3-oxoadipate (M00568)
* Isoleucine biosynthesis, threonine => 2-oxobutanoate => isoleucine (M00570)
* Pimeloyl-ACP biosynthesis, BioC-BioH pathway, malonyl-ACP => pimeloyl-ACP (M00572)
* F-type ATPase, prokaryotes and chloroplasts (M00157)
* Phosphate acetyltransferase-acetate kinase pathway, acetyl-CoA => acetate (M00579)
* Leucine biosynthesis, 2-oxoisovalerate => 2-oxoisocaproate (M00432)
* Fatty acid biosynthesis, elongation (M00083)
* CAM (Crassulacean acid metabolism), dark (M00168)
* Pyruvate oxidation, pyruvate => acetyl-CoA (M00307)
* beta-Oxidation (M00087)
* Phosphatidylethanolamine (PE) biosynthesis, PA => PS => PE (M00093)
* Arginine biosynthesis, ornithine => arginine (M00844)
* Siroheme biosynthesis, glutamyl-tRNA => siroheme (M00846)
* Arginine succinyltransferase pathway, arginine => glutamate (M00879)
* Lipoic acid biosynthesis, plants and bacteria, octanoyl-ACP => dihydrolipoyl-E2/H (M00881)
* Pyrimidine deoxyribonucleotide biosynthesis, UDP => dTTP (M00938)
* Pyrimidine degradation, uracil => 3-hydroxypropanoate (M00939)
* Hydroxyproline degradation, trans-4-hydroxy-L-proline => 2-oxoglutarate (M00948)
* Proline degradation, proline => glutamate (M00970)
* Guanine ribonucleotide degradation, GMP => Urate (M00959)
* UDP-GlcNAc biosynthesis, prokaryotes, Fru-6P => UDP-GlcNAc (M00909)
* Adenine ribonucleotide degradation, AMP => Urate (M00958)
* Thiamine salvage pathway, HMP/HET => TMP (M00899)
* UDP-MurNAc biosynthesis, Fru-6P => UDP-MurNAc (M00995)
* PreQ1 biosynthesis, GTP => 7-Aminomethyl-7-deazaguanine (M00988)
* UDP-MurNAc biosynthesis, anhMurNAc => UDP-MurNAc (M00996)
* Methylcitrate cycle (M00982)

## Related pathways
* Glycolysis / Gluconeogenesis; Citrate cycle (TCA cycle); Pentose phosphate pathway; Pentose and glucuronate interconversions; Fructose and mannose metabolism; Galactose metabolism; Ascorbate and aldarate metabolism; Fatty acid biosynthesis; Fatty acid degradation; Ubiquinone and other terpenoid-quinone biosynthesis; Oxidative phosphorylation; Arginine biosynthesis; Purine metabolism; Pyrimidine metabolism; Alanine, aspartate and glutamate metabolism; Glycine, serine and threonine metabolism; Monobactam biosynthesis; Cysteine and methionine metabolism; Valine, leucine and isoleucine degradation; Valine, leucine and isoleucine biosynthesis; Lysine biosynthesis; Lysine degradation; Arginine and proline metabolism; Carbapenem biosynthesis; Histidine metabolism; Tyrosine metabolism; Phenylalanine metabolism; Chlorocyclohexane and chlorobenzene degradation; Benzoate degradation; Fluorobenzoate degradation; Tryptophan metabolism; Phenylalanine, tyrosine and tryptophan biosynthesis; Novobiocin biosynthesis; beta-Alanine metabolism; Taurine and hypotaurine metabolism; Phosphonate and phosphinate metabolism; Selenocompound metabolism; Cyanoamino acid metabolism; D-Amino acid metabolism; Glutathione metabolism; Starch and sucrose metabolism; Amino sugar and nucleotide sugar metabolism; Streptomycin biosynthesis; Lipopolysaccharide biosynthesis; O-Antigen nucleotide sugar biosynthesis; Exopolysaccharide biosynthesis; Peptidoglycan biosynthesis; Teichoic acid biosynthesis; Glycerolipid metabolism; Inositol phosphate metabolism; Glycerophospholipid metabolism; Ether lipid metabolism; alpha-Linolenic acid metabolism; Pyruvate metabolism; Xylene degradation; Toluene degradation; Polycyclic aromatic hydrocarbon degradation; Chloroalkane and chloroalkene degradation; Naphthalene degradation; Aminobenzoate degradation; Glyoxylate and dicarboxylate metabolism; Nitrotoluene degradation; Propanoate metabolism; Styrene degradation; Butanoate metabolism; C5-Branched dibasic acid metabolism; One carbon pool by folate; Methane metabolism; Thiamine metabolism; Riboflavin metabolism; Vitamin B6 metabolism; Nicotinate and nicotinamide metabolism; Pantothenate and CoA biosynthesis; Biotin metabolism; Lipoic acid metabolism; Folate biosynthesis; Atrazine degradation; Porphyrin metabolism; Terpenoid backbone biosynthesis; Limonene degradation; Pinene, camphor and geraniol degradation; Nitrogen metabolism; Sulfur metabolism; Caprolactam degradation; Biosynthesis of various alkaloids; Biosynthesis of various other secondary metabolites; Biosynthesis of various antibiotics; Biosynthesis of various plant secondary metabolites; Biosynthesis of unsaturated fatty acids; Biosynthesis of siderophore group nonribosomal peptides
